pfal_Ook (Chenmengpin/computational-biology): genome-scale metabolic model of Plasmodium falciparum 3D7
File pfal_Ook.xml in the GitHub repository Chenmengpin/computational-biology.

The model has 891 reactions, 806 metabolites and 384 genes. Metabolites by compartment: cytosol 453, extracellular 107, apicoplast 95, mitochondria 71, Golgi 45, endoplasmic reticulum 26, lysosome 9.

Subsystems (reactions, genes):
- Transport: 209, 46
- Exchange: 133, 0
- Phosphatidylethanolamine and phosphatidylserine metabolism: 113, 35
- Phospholipid Biosynthesis: 96, 39
- Utilization of phospholipids: 94, 45
- Purine and Pyrimidine Biosynthesis: 49, 35
- Purine metabolism: 42, 27
- Phosphatidylcholine metabolism: 42, 11
- Phospholipid Metabolism: 35, 16
- Fatty Acid Biosynthesis: 33, 12
- Pyrimidine metabolism: 29, 21
- Fatty acid synthesis: 27, 27
- Sphingomyelin and ceramide metabolism: 26, 24
- Glycolysis: 25, 22
- Inositol Metabolism: 22, 12
- Dolichol metabolism: 22, 6
- Redox Metabolism: 21, 23
- Amino Acid Metabolism: 20, 21
- Methionine and Polyamine metabolism: 19, 9
- Inositol metabolism: 17, 6
- Demand: 16, 0
- Pyridoxal phosphate (Vitamin B6) metabolism: 15, 15
- Fatty acids elongation: 15, 19
- Glycosylphosphatidylinositol (GPI)-anchor biosynthesis: 14, 9
- Porphyrin Metabolism: 14, 25
- Folate Biosynthesis: 14, 7
- Terpenoid backbone biosynthesis: 12, 3
- TCA Cycle: 11, 14
- Mitochondrial electron flow: 11, 21
- Ubiquinone Biosynthesis: 10, 7
- Miscellaneous: 9, 3
- Fatty acid synthesis in the apicoplast: 9, 1
- Menaquinone Biosynthesis: 9, 0
- Glycerolipid metabolism: 9, 4
- Aminosugar Metabolism: 8, 5
- Glutamate metabolism: 8, 6
- Isoprenoid Biosynthesis: 8, 7
- Chorismate Biosynthesis: 8, 2
- Sphingolipid Metabolism: 8, 5
- Nitrogen metabolism: 7, 7
- Nicotinate and Nicotinamide metabolism: 7, 6
- Pentose Phosphate Pathway: 7, 6
- Pyruvate metabolism: 6, 4
- Oxidative Phosphorylation: 5, 16
- Fructose and Mannose Metabolism: 5, 5
- Biosynthesis of Fe-S proteins: 5, 6
- Thiamine Biosynthesis: 5, 9
- Riboflavin Metabolism: 4, 5
- Arginine and proline metabolism: 4, 3
- Triacylglycerol Synthesis: 4, 1
- Polyphosphate Metabolism: 4, 3
- Mannose and Fructose metabolism: 4, 1
- Inorganic Ion Transport and Metabolism: 4, 4
- Polyamine Metabolism: 3, 2
- Asparagine and Aspartate metabolism: 3, 3
- TCA cycle: 3, 3
- Terpenoid metabolism: 3, 3
- Thiamine metabolism: 3, 5
- Lysine degradation: 3, 0
- Reactions with no subsystem: 3, 2
- Pantothenate and CoA Biosynthesis: 2, 2
- Shikimate biosynthesis: 2, 1
- Porphyrin metabolism: 2, 3
- Lipoprotein: 2, 2
- Lipoic acid metabolism: 2, 2
- Lysine metabolism: 2, 3
- Catabolism of polyphosphates: 2, 2
- Carbohydrate Metabolism: 2, 2
- Isoprenoids metabolism: 2, 1
- pterin metabolism: 2, 1
- Selenoamino acid metabolism: 2, 0
- Glycine and Serine metabolism: 1, 1
- Biogenesis of cytochrome oxidase: 1, 8
- Mitochondrial disulfide relay system: 1, 8
- Pentose Phosphate Cycle: 1, 1
- Aminosugars metabolism: 1, 2
- Glutathione Metabolism: 1, 1
- Alternate Carbon: 1, 1
- Hemoglobin digestion: 1, 1
- Pyridoxine Metabolism: 1, 2
- Glyoxalase metabolism: 1, 2
- aminosugar metabolism: 1, 1
- Biotin metabolism: 1, 2
- Thiamine Metabolism: 1, 1
- Leucine, Isoleucine and Valine metabolism: 1, 4
- Purine Metabolism: 1, 1
- Propionate metabolism: 1, 1
- Protein synthesis: 1, 0

Biomass reaction biomass: 0.00463 N-(hexadecanoyl)-sphing-4-enine-1-phosphocholine [Golgi] + 1.4e-05 Triacylglycerol(18:0/18:1(9Z)/16:0)or1-palmitoyl-2-stearoyl-3-oleoyl-glycerol [cytosol] + 0.010863 phosphatidylcholine(plasmodium,C16:0,C18:0) [cytosol] + 0.010863 phosphatidylcholine(plasmodium,C16:0,C20:4) [cytosol] + 0.006549 phosphatidylethanolamine(plasmodium,C20:4,C20:4) [cytosol] + 0.0032 N-(octadecanoyl)-sphing-4-enine-1-phosphocholine [Golgi] + 0.003171 N-(tetracosanoyl)-sphing-4-enine-1-phosphocholine [Golgi] + 4e-05 1-hexadecanoyl-2,3-dioctadecanoyl-sn-glycerol [cytosol] + 1.4e-05 1,2-dioctadecanoyl-3-(9Z-octadecenoyl)-sn-glycerol [cytosol] + 3.2e-05 1-(9Z-octadecenoyl)-2,3-di-(9Z,12Z-octadecadienoyl)-sn-glycerol [cytosol] + 0.0001 pentaglutamylfolate(THF) [cytosol] + 0.209 L-Alanine [cytosol] + 0.194 L-Arginine [cytosol] + 0.287 L-Asparagine [cytosol] + 0.217 L-Aspartate [cytosol] + 32.369 ATP [cytosol] + 0.0001 CoenzymeA [cytosol] + 0.071 CTP [cytosol] + 0.073 L-Cysteine [cytosol] + 0.015 dATP [cytosol] + 0.011 dCTP [cytosol] + 0.011 dGTP [cytosol] + 0.015 dTTP [cytosol] + 0.0001 Flavinadeninedinucleotideoxidized [cytosol] + 0.0001 GDP-L-fucose [cytosol] + 0.0001 GDP-D-mannose [cytosol] + 0.13 L-Glutamine [cytosol] + 0.306 L-Glutamate [cytosol] + 0.262 Glycine [cytosol] + 0.0001 Reducedglutathione [cytosol] + 0.085 GTP [cytosol] + 32.369 H2O [cytosol] + 0.108 L-Histidine [cytosol] + 0.222 L-Isoleucine [cytosol] + 0.326 L-Leucine [cytosol] + 0.358 L-Lysine [cytosol] + 0.08 L-Methionine [cytosol] + 0.0001 Nicotinamideadeninedinucleotide [cytosol] + 0.0001 Nicotinamideadeninedinucleotidephosphate [cytosol] + 0.000572 phosphatidylinositol(plasmodium,C16:0,C16:0) [cytosol] + 0.000572 phosphatidylinositol(plasmodium,C16:0,C18:0) [cytosol] + 0.000572 phosphatidylinositol(plasmodium,C16:0,C18:1) [cytosol] + 0.000772 phosphatidylinositol(plasmodium,C18:0,C18:0) [cytosol] + 0.000772 phosphatidylinositol(plasmodium,C18:0,C18:1) [cytosol] + 0.001741 phosphatidylinositol(plasmodium,C18:1,C18:1) [cytosol] + 0.010863 phosphatidylcholine(plasmodium,C16:0,C16:0) [cytosol] + 0.010863 phosphatidylcholine(plasmodium,C16:0,C18:1) [cytosol] + 0.010863 phosphatidylcholine(plasmodium,C16:0,C18:2) [cytosol] + 0.017954 phosphatidylcholine(plasmodium,C18:1,C18:1) [cytosol] + 0.017954 phosphatidylcholine(plasmodium,C18:1,C18:2) [cytosol] + 0.015775 phosphatidylcholine(plasmodium,C18:2,C18:2) [cytosol] + 0.006724 phosphatidylethanolamine(plasmodium,C16:0,C16:0) [cytosol] + 0.006724 phosphatidylethanolamine(plasmodium,C16:0,C18:1) [cytosol] + 0.006724 phosphatidylethanolamine(plasmodium,C16:0,C18:2) [cytosol] + 0.007206 phosphatidylethanolamine(plasmodium,C18:1,C18:1) [cytosol] + 0.007206 phosphatidylethanolamine(plasmodium,C18:1,C18:2) [cytosol] + 0.008869 phosphatidylethanolamine(plasmodium,C18:2,C18:2) [cytosol] + 0.169 L-Phenylalanine [cytosol] + 0.0001 Protoheme [cytosol] + 0.143 L-Proline [cytosol] + 0.001543 phosphatidylserine(plasmodium,C18:0,C18:1) [cytosol] + 0.001543 phosphatidylserine(plasmodium,C18:0,C20:4) [cytosol] + 0.001231 phosphatidylserine(plasmodium,C18:1,C18:1) [cytosol] + 0.001231 phosphatidylserine(plasmodium,C18:1,C20:4) [cytosol] + 0.001451 phosphatidylserine(plasmodium,C20:4,C20:4) [cytosol] + 0.044 Putrescine [cytosol] + 0.0001 Pyridoxal5-phosphate [cytosol] + 0.32 L-Serine [cytosol] + 0.027 Spermidine [cytosol] + 0.0001 Thiaminediphosphate [cytosol] + 0.171 L-Threonine [cytosol] + 0.025 L-Tryptophan [cytosol] + 0.159 L-Tyrosine [cytosol] + 0.072 UTP [cytosol] + 0.208 L-Valine [cytosol] + 0.01 cardiolipin(plasmodium) [mitochondria] + 0.0001 lipoate(proteinbound) [mitochondria] + 0.0001 Ubiquinol-8 [mitochondria] + 0.133 mannosyl,phosphoethanolaminyl,trimannosyl-glucosaminyl-acylphosphatidylinositol(plasmodium,C18:0,C18:1,C16:0) [endoplasmic reticulum] => 32.369 ADP [cytosol] + 32.369 H+ [cytosol] + 32.369 Phosphate [cytosol]